Organism: Homo sapiens

Associated metabolites
PA(22:2(13Z,16Z)/20:4(7E,9E,11Z,13E)-3OH(5S,6R,15S)); PA(22:2(13Z,16Z)/20:4(8Z,11Z,14Z,17Z)); PA(22:2(13Z,16Z)/20:4(8Z,11Z,14Z,17Z)-2OH(5S,6R)); PA(22:2(13Z,16Z)/20:5(5Z,8Z,10E,14Z,17Z)-OH(12)); PA(22:2(13Z,16Z)/20:5(5Z,8Z,11Z,14Z,16E)-OH(18)); PA(22:2(13Z,16Z)/20:5(5Z,8Z,11Z,14Z,16E)-OH(18R)); PA(22:2(13Z,16Z)/20:5(5Z,8Z,11Z,14Z,17Z)); PA(22:2(13Z,16Z)/20:5(6E,8Z,11Z,14Z,17Z)-OH(5)); PA(22:2(13Z,16Z)/20:5(7Z,9Z,11E,13E,17Z)-3OH(5,6,15)); PA(22:2(13Z,16Z)/22:0); PA(22:2(13Z,16Z)/22:1(13Z)); PA(22:2(13Z,16Z)/22:2(13Z,16Z)); PA(22:2(13Z,16Z)/22:4(7Z,10Z,13Z,16Z)); PA(22:2(13Z,16Z)/22:5(4Z,7Z,10Z,13Z,16Z)); PA(22:2(13Z,16Z)/22:5(4Z,7Z,10Z,13Z,19Z)-O(16,17)); PA(22:2(13Z,16Z)/22:5(7Z,10Z,13Z,16Z,19Z)); PA(22:2(13Z,16Z)/22:6(4Z,7Z,10Z,12E,16Z,19Z)-OH(14)); PA(22:2(13Z,16Z)/22:6(4Z,7Z,10Z,13E,15E,19Z)-OH(17)); PA(22:2(13Z,16Z)/22:6(4Z,7Z,10Z,13Z,16Z,19Z)); PA(22:2(13Z,16Z)/22:6(4Z,7Z,11E,13Z,15E,19Z)-2OH(10S,17)); PA(22:2(13Z,16Z)/22:6(4Z,8Z,10Z,13Z,16Z,19Z)-OH(7)); PA(22:2(13Z,16Z)/22:6(5Z,7Z,10Z,13Z,16Z,19Z)-OH(4)); PA(22:2(13Z,16Z)/22:6(5Z,8E,10Z,13Z,15E,19Z)-2OH(7S, 17S)); PA(22:2(13Z,16Z)/24:0); PA(22:2(13Z,16Z)/24:1(15Z)); PA(22:2(13Z,16Z)/5-iso PGF2VI); PA(22:2(13Z,16Z)/6 keto-PGF1alpha); PA(22:2(13Z,16Z)/LTE4); PA(22:2(13Z,16Z)/PGD1); PA(22:2(13Z,16Z)/PGD2); PA(22:2(13Z,16Z)/PGE1); PA(22:2(13Z,16Z)/PGE2); PA(22:2(13Z,16Z)/PGF1alpha); PA(22:2(13Z,16Z)/PGF2alpha); PA(22:2(13Z,16Z)/PGJ2); PA(22:2(13Z,16Z)/TXB2); PA(22:4(7Z,10Z,13Z,16Z)/14:0); PA(22:4(7Z,10Z,13Z,16Z)/14:1(9Z)); PA(22:4(7Z,10Z,13Z,16Z)/15:0); PA(22:4(7Z,10Z,13Z,16Z)/16:0); PA(22:4(7Z,10Z,13Z,16Z)/16:1(9Z)); PA(22:4(7Z,10Z,13Z,16Z)/18:0); PA(22:4(7Z,10Z,13Z,16Z)/18:1(11Z)); PA(22:4(7Z,10Z,13Z,16Z)/18:1(12Z)-2OH(9,10)); PA(22:4(7Z,10Z,13Z,16Z)/18:1(12Z)-O(9S,10R)); PA(22:4(7Z,10Z,13Z,16Z)/18:1(9Z)); PA(22:4(7Z,10Z,13Z,16Z)/18:1(9Z)-O(12,13)); PA(22:4(7Z,10Z,13Z,16Z)/18:2(10E,12Z)+=O(9)); PA(22:4(7Z,10Z,13Z,16Z)/18:2(9Z,11E)+=O(13)); PA(22:4(7Z,10Z,13Z,16Z)/18:2(9Z,12Z)); PA(22:4(7Z,10Z,13Z,16Z)/18:3(10,12,15)-OH(9)); PA(22:4(7Z,10Z,13Z,16Z)/18:3(6Z,9Z,12Z)); PA(22:4(7Z,10Z,13Z,16Z)/18:3(9,11,15)-OH(13)); PA(22:4(7Z,10Z,13Z,16Z)/18:3(9Z,12Z,15Z)); PA(22:4(7Z,10Z,13Z,16Z)/18:4(6Z,9Z,12Z,15Z)); PA(22:4(7Z,10Z,13Z,16Z)/20:0); PA(22:4(7Z,10Z,13Z,16Z)/20:1(11Z)); PA(22:4(7Z,10Z,13Z,16Z)/20:2(11Z,14Z)); PA(22:4(7Z,10Z,13Z,16Z)/20:3(5Z,11Z,14Z)-O(8,9)); PA(22:4(7Z,10Z,13Z,16Z)/20:3(5Z,8Z,11Z)); PA(22:4(7Z,10Z,13Z,16Z)/20:3(5Z,8Z,11Z)-O(14R,15S)); PA(22:4(7Z,10Z,13Z,16Z)/20:3(5Z,8Z,14Z)-O(11S,12R)); PA(22:4(7Z,10Z,13Z,16Z)/20:3(6,8,11)-OH(5)); PA(22:4(7Z,10Z,13Z,16Z)/20:3(8Z,11Z,14Z)); PA(22:4(7Z,10Z,13Z,16Z)/20:3(8Z,11Z,14Z)-2OH(5,6)); PA(22:4(7Z,10Z,13Z,16Z)/20:3(8Z,11Z,14Z)-O(5,6)); PA(22:4(7Z,10Z,13Z,16Z)/20:4(5E,8Z,12Z,14Z)-OH(11R)); PA(22:4(7Z,10Z,13Z,16Z)/20:4(5Z,7E,11Z,14Z)-OH(9)); PA(22:4(7Z,10Z,13Z,16Z)/20:4(5Z,8Z,10E,14Z)-OH(12S)); PA(22:4(7Z,10Z,13Z,16Z)/20:4(5Z,8Z,11Z,13E)+=O(15)); PA(22:4(7Z,10Z,13Z,16Z)/20:4(5Z,8Z,11Z,13E)-OH(15S)); PA(22:4(7Z,10Z,13Z,16Z)/20:4(5Z,8Z,11Z,14Z)); PA(22:4(7Z,10Z,13Z,16Z)/20:4(5Z,8Z,11Z,14Z)-OH(16R)); PA(22:4(7Z,10Z,13Z,16Z)/20:4(5Z,8Z,11Z,14Z)-OH(17)); PA(22:4(7Z,10Z,13Z,16Z)/20:4(5Z,8Z,11Z,14Z)-OH(18R)); PA(22:4(7Z,10Z,13Z,16Z)/20:4(5Z,8Z,11Z,14Z)-OH(19S)); PA(22:4(7Z,10Z,13Z,16Z)/20:4(5Z,8Z,11Z,14Z)-OH(20)); PA(22:4(7Z,10Z,13Z,16Z)/20:4(6E,8Z,11Z,13E)-2OH(5S,15S)); PA(22:4(7Z,10Z,13Z,16Z)/20:4(6E,8Z,11Z,14Z)+=O(5)); PA(22:4(7Z,10Z,13Z,16Z)/20:4(6E,8Z,11Z,14Z)-OH(5S)); PA(22:4(7Z,10Z,13Z,16Z)/20:4(6Z,8E,10E,14Z)-2OH(5S,12R)); PA(22:4(7Z,10Z,13Z,16Z)/20:4(7E,9E,11Z,13E)-3OH(5S,6R,15S)); PA(22:4(7Z,10Z,13Z,16Z)/20:4(8Z,11Z,14Z,17Z)); PA(22:4(7Z,10Z,13Z,16Z)/20:4(8Z,11Z,14Z,17Z)-2OH(5S,6R)); PA(22:4(7Z,10Z,13Z,16Z)/20:5(5Z,8Z,10E,14Z,17Z)-OH(12)); PA(22:4(7Z,10Z,13Z,16Z)/20:5(5Z,8Z,11Z,14Z,16E)-OH(18)); PA(22:4(7Z,10Z,13Z,16Z)/20:5(5Z,8Z,11Z,14Z,16E)-OH(18R)); PA(22:4(7Z,10Z,13Z,16Z)/20:5(5Z,8Z,11Z,14Z,17Z)); PA(22:4(7Z,10Z,13Z,16Z)/20:5(6E,8Z,11Z,14Z,17Z)-OH(5)); PA(22:4(7Z,10Z,13Z,16Z)/20:5(7Z,9Z,11E,13E,17Z)-3OH(5,6,15)); PA(22:4(7Z,10Z,13Z,16Z)/22:0); PA(22:4(7Z,10Z,13Z,16Z)/22:1(13Z)); PA(22:4(7Z,10Z,13Z,16Z)/22:2(13Z,16Z)); PA(22:4(7Z,10Z,13Z,16Z)/22:4(7Z,10Z,13Z,16Z)); PA(22:4(7Z,10Z,13Z,16Z)/22:5(4Z,7Z,10Z,13Z,16Z)); PA(22:4(7Z,10Z,13Z,16Z)/22:5(4Z,7Z,10Z,13Z,19Z)-O(16,17)); PA(22:4(7Z,10Z,13Z,16Z)/22:5(7Z,10Z,13Z,16Z,19Z)); PA(22:4(7Z,10Z,13Z,16Z)/22:6(4Z,7Z,10Z,12E,16Z,19Z)-OH(14)); PA(22:4(7Z,10Z,13Z,16Z)/22:6(4Z,7Z,10Z,13E,15E,19Z)-OH(17)); PA(22:4(7Z,10Z,13Z,16Z)/22:6(4Z,7Z,10Z,13Z,16Z,19Z)); PA(22:4(7Z,10Z,13Z,16Z)/22:6(4Z,7Z,11E,13Z,15E,19Z)-2OH(10S,17)); PA(22:4(7Z,10Z,13Z,16Z)/22:6(4Z,8Z,10Z,13Z,16Z,19Z)-OH(7)); PA(22:4(7Z,10Z,13Z,16Z)/22:6(5Z,7Z,10Z,13Z,16Z,19Z)-OH(4)); PA(22:4(7Z,10Z,13Z,16Z)/22:6(5Z,8E,10Z,13Z,15E,19Z)-2OH(7S, 17S)); PA(22:4(7Z,10Z,13Z,16Z)/24:0); PA(22:4(7Z,10Z,13Z,16Z)/24:1(15Z)); PA(22:4(7Z,10Z,13Z,16Z)/5-iso PGF2VI); PA(22:4(7Z,10Z,13Z,16Z)/6 keto-PGF1alpha); PA(22:4(7Z,10Z,13Z,16Z)/LTE4); PA(22:4(7Z,10Z,13Z,16Z)/PGD1); PA(22:4(7Z,10Z,13Z,16Z)/PGD2); PA(22:4(7Z,10Z,13Z,16Z)/PGE1); PA(22:4(7Z,10Z,13Z,16Z)/PGE2); PA(22:4(7Z,10Z,13Z,16Z)/PGF1alpha); PA(22:4(7Z,10Z,13Z,16Z)/PGF2alpha); PA(22:4(7Z,10Z,13Z,16Z)/PGJ2); PA(22:4(7Z,10Z,13Z,16Z)/TXB2); PA(22:5(4Z,7Z,10Z,13Z,16Z)/14:0); PA(22:5(4Z,7Z,10Z,13Z,16Z)/14:1(9Z)); PA(22:5(4Z,7Z,10Z,13Z,16Z)/15:0); PA(22:5(4Z,7Z,10Z,13Z,16Z)/16:0); PA(22:5(4Z,7Z,10Z,13Z,16Z)/16:1(9Z)); PA(22:5(4Z,7Z,10Z,13Z,16Z)/18:0); PA(22:5(4Z,7Z,10Z,13Z,16Z)/18:1(11Z)); PA(22:5(4Z,7Z,10Z,13Z,16Z)/18:1(12Z)-2OH(9,10)); PA(22:5(4Z,7Z,10Z,13Z,16Z)/18:1(12Z)-O(9S,10R)); PA(22:5(4Z,7Z,10Z,13Z,16Z)/18:1(9Z)); PA(22:5(4Z,7Z,10Z,13Z,16Z)/18:1(9Z)-O(12,13)); PA(22:5(4Z,7Z,10Z,13Z,16Z)/18:2(10E,12Z)+=O(9)); PA(22:5(4Z,7Z,10Z,13Z,16Z)/18:2(9Z,11E)+=O(13)); PA(22:5(4Z,7Z,10Z,13Z,16Z)/18:2(9Z,12Z)); PA(22:5(4Z,7Z,10Z,13Z,16Z)/18:3(10,12,15)-OH(9)); PA(22:5(4Z,7Z,10Z,13Z,16Z)/18:3(6Z,9Z,12Z)); PA(22:5(4Z,7Z,10Z,13Z,16Z)/18:3(9,11,15)-OH(13)); PA(22:5(4Z,7Z,10Z,13Z,16Z)/18:3(9Z,12Z,15Z)); PA(22:5(4Z,7Z,10Z,13Z,16Z)/18:4(6Z,9Z,12Z,15Z)); PA(22:5(4Z,7Z,10Z,13Z,16Z)/20:0); PA(22:5(4Z,7Z,10Z,13Z,16Z)/20:1(11Z)); PA(22:5(4Z,7Z,10Z,13Z,16Z)/20:2(11Z,14Z)); PA(22:5(4Z,7Z,10Z,13Z,16Z)/20:3(5Z,11Z,14Z)-O(8,9)); PA(22:5(4Z,7Z,10Z,13Z,16Z)/20:3(5Z,8Z,11Z)); PA(22:5(4Z,7Z,10Z,13Z,16Z)/20:3(5Z,8Z,11Z)-O(14R,15S)); PA(22:5(4Z,7Z,10Z,13Z,16Z)/20:3(5Z,8Z,14Z)-O(11S,12R)); PA(22:5(4Z,7Z,10Z,13Z,16Z)/20:3(6,8,11)-OH(5)); PA(22:5(4Z,7Z,10Z,13Z,16Z)/20:3(8Z,11Z,14Z)); PA(22:5(4Z,7Z,10Z,13Z,16Z)/20:3(8Z,11Z,14Z)-2OH(5,6)); PA(22:5(4Z,7Z,10Z,13Z,16Z)/20:3(8Z,11Z,14Z)-O(5,6)); PA(22:5(4Z,7Z,10Z,13Z,16Z)/20:4(5E,8Z,12Z,14Z)-OH(11R)); PA(22:5(4Z,7Z,10Z,13Z,16Z)/20:4(5Z,7E,11Z,14Z)-OH(9)); PA(22:5(4Z,7Z,10Z,13Z,16Z)/20:4(5Z,8Z,10E,14Z)-OH(12S)); PA(22:5(4Z,7Z,10Z,13Z,16Z)/20:4(5Z,8Z,11Z,13E)+=O(15)); PA(22:5(4Z,7Z,10Z,13Z,16Z)/20:4(5Z,8Z,11Z,13E)-OH(15S)); PA(22:5(4Z,7Z,10Z,13Z,16Z)/20:4(5Z,8Z,11Z,14Z)); PA(22:5(4Z,7Z,10Z,13Z,16Z)/20:4(5Z,8Z,11Z,14Z)-OH(16R)); PA(22:5(4Z,7Z,10Z,13Z,16Z)/20:4(5Z,8Z,11Z,14Z)-OH(18R)); PA(22:5(4Z,7Z,10Z,13Z,16Z)/20:4(5Z,8Z,11Z,14Z)-OH(19S)); PA(22:5(4Z,7Z,10Z,13Z,16Z)/20:4(5Z,8Z,11Z,14Z)-OH(20)); PA(22:5(4Z,7Z,10Z,13Z,16Z)/20:4(6E,8Z,11Z,13E)-2OH(5S,15S)); PA(22:5(4Z,7Z,10Z,13Z,16Z)/20:4(6E,8Z,11Z,14Z)+=O(5)); PA(22:5(4Z,7Z,10Z,13Z,16Z)/20:4(6E,8Z,11Z,14Z)-OH(5S)); PA(22:5(4Z,7Z,10Z,13Z,16Z)/20:4(6Z,8E,10E,14Z)-2OH(5S,12R)); PA(22:5(4Z,7Z,10Z,13Z,16Z)/20:4(7E,9E,11Z,13E)-3OH(5S,6R,15S)); PA(22:5(4Z,7Z,10Z,13Z,16Z)/20:4(8Z,11Z,14Z,17Z)); PA(22:5(4Z,7Z,10Z,13Z,16Z)/20:4(8Z,11Z,14Z,17Z)-2OH(5S,6R)); PA(22:5(4Z,7Z,10Z,13Z,16Z)/20:5(5Z,8Z,10E,14Z,17Z)-OH(12)); PA(22:5(4Z,7Z,10Z,13Z,16Z)/20:5(5Z,8Z,11Z,14Z,16E)-OH(18)); PA(22:5(4Z,7Z,10Z,13Z,16Z)/20:5(5Z,8Z,11Z,14Z,16E)-OH(18R)); PA(22:5(4Z,7Z,10Z,13Z,16Z)/20:5(5Z,8Z,11Z,14Z,17Z)); PA(22:5(4Z,7Z,10Z,13Z,16Z)/20:5(6E,8Z,11Z,14Z,17Z)-OH(5)); PA(22:5(4Z,7Z,10Z,13Z,16Z)/20:5(7Z,9Z,11E,13E,17Z)-3OH(5,6,15)); PA(22:5(4Z,7Z,10Z,13Z,16Z)/22:0); PA(22:5(4Z,7Z,10Z,13Z,16Z)/22:1(13Z)); PA(22:5(4Z,7Z,10Z,13Z,16Z)/22:2(13Z,16Z)); PA(22:5(4Z,7Z,10Z,13Z,16Z)/22:4(7Z,10Z,13Z,16Z)); PA(22:5(4Z,7Z,10Z,13Z,16Z)/22:5(4Z,7Z,10Z,13Z,16Z)); PA(22:5(4Z,7Z,10Z,13Z,16Z)/22:5(4Z,7Z,10Z,13Z,19Z)-O(16,17)); PA(22:5(4Z,7Z,10Z,13Z,16Z)/22:5(7Z,10Z,13Z,16Z,19Z)); PA(22:5(4Z,7Z,10Z,13Z,16Z)/22:6(4Z,7Z,10Z,12E,16Z,19Z)-OH(14)); PA(22:5(4Z,7Z,10Z,13Z,16Z)/22:6(4Z,7Z,10Z,13E,15E,19Z)-OH(17)); PA(22:5(4Z,7Z,10Z,13Z,16Z)/22:6(4Z,7Z,10Z,13Z,16Z,19Z)); PA(22:5(4Z,7Z,10Z,13Z,16Z)/22:6(4Z,7Z,11E,13Z,15E,19Z)-2OH(10S,17)); PA(22:5(4Z,7Z,10Z,13Z,16Z)/22:6(4Z,8Z,10Z,13Z,16Z,19Z)-OH(7)); PA(22:5(4Z,7Z,10Z,13Z,16Z)/22:6(5Z,7Z,10Z,13Z,16Z,19Z)-OH(4)); PA(22:5(4Z,7Z,10Z,13Z,16Z)/22:6(5Z,8E,10Z,13Z,15E,19Z)-2OH(7S, 17S)); PA(22:5(4Z,7Z,10Z,13Z,16Z)/24:0); PA(22:5(4Z,7Z,10Z,13Z,16Z)/24:1(15Z)); PA(22:5(4Z,7Z,10Z,13Z,16Z)/5-iso PGF2VI); PA(22:5(4Z,7Z,10Z,13Z,16Z)/6 keto-PGF1alpha); PA(22:5(4Z,7Z,10Z,13Z,16Z)/LTE4); PA(22:5(4Z,7Z,10Z,13Z,16Z)/PGD1); PA(22:5(4Z,7Z,10Z,13Z,16Z)/PGD2); PA(22:5(4Z,7Z,10Z,13Z,16Z)/PGE1); PA(22:5(4Z,7Z,10Z,13Z,16Z)/PGE2); PA(22:5(4Z,7Z,10Z,13Z,16Z)/PGF1alpha); PA(22:5(4Z,7Z,10Z,13Z,16Z)/PGF2alpha); PA(22:5(4Z,7Z,10Z,13Z,16Z)/PGJ2); PA(22:5(4Z,7Z,10Z,13Z,16Z)/TXB2); PA(22:5(4Z,7Z,10Z,13Z,19Z)-O(16,17)/10:0); PA(22:5(4Z,7Z,10Z,13Z,19Z)-O(16,17)/12:0); PA(22:5(4Z,7Z,10Z,13Z,19Z)-O(16,17)/13:0); PA(22:5(4Z,7Z,10Z,13Z,19Z)-O(16,17)/14:0); PA(22:5(4Z,7Z,10Z,13Z,19Z)-O(16,17)/14:1(9Z)); PA(22:5(4Z,7Z,10Z,13Z,19Z)-O(16,17)/15:0); PA(22:5(4Z,7Z,10Z,13Z,19Z)-O(16,17)/16:0); PA(22:5(4Z,7Z,10Z,13Z,19Z)-O(16,17)/16:1(9Z)); PA(22:5(4Z,7Z,10Z,13Z,19Z)-O(16,17)/17:0); PA(22:5(4Z,7Z,10Z,13Z,19Z)-O(16,17)/18:0); PA(22:5(4Z,7Z,10Z,13Z,19Z)-O(16,17)/18:1(11Z)); PA(22:5(4Z,7Z,10Z,13Z,19Z)-O(16,17)/18:1(9Z)); PA(22:5(4Z,7Z,10Z,13Z,19Z)-O(16,17)/18:2(9Z,11Z)); PA(22:5(4Z,7Z,10Z,13Z,19Z)-O(16,17)/18:2(9Z,12Z)); PA(22:5(4Z,7Z,10Z,13Z,19Z)-O(16,17)/18:3(6Z,9Z,12Z)); PA(22:5(4Z,7Z,10Z,13Z,19Z)-O(16,17)/18:3(9Z,12Z,15Z)); PA(22:5(4Z,7Z,10Z,13Z,19Z)-O(16,17)/18:4(6Z,9Z,12Z,15Z)); PA(22:5(4Z,7Z,10Z,13Z,19Z)-O(16,17)/19:0); PA(22:5(4Z,7Z,10Z,13Z,19Z)-O(16,17)/19:2(10Z,13Z)); PA(22:5(4Z,7Z,10Z,13Z,19Z)-O(16,17)/20:0); PA(22:5(4Z,7Z,10Z,13Z,19Z)-O(16,17)/20:1(11Z)); PA(22:5(4Z,7Z,10Z,13Z,19Z)-O(16,17)/20:2(11Z,14Z)); PA(22:5(4Z,7Z,10Z,13Z,19Z)-O(16,17)/20:3(5Z,8Z,11Z)); PA(22:5(4Z,7Z,10Z,13Z,19Z)-O(16,17)/20:3(8Z,11Z,14Z)); PA(22:5(4Z,7Z,10Z,13Z,19Z)-O(16,17)/20:4(5Z,8Z,11Z,14Z)); PA(22:5(4Z,7Z,10Z,13Z,19Z)-O(16,17)/20:4(8Z,11Z,14Z,17Z)); PA(22:5(4Z,7Z,10Z,13Z,19Z)-O(16,17)/20:5(5Z,8Z,11Z,14Z,17Z)); PA(22:5(4Z,7Z,10Z,13Z,19Z)-O(16,17)/21:0); PA(22:5(4Z,7Z,10Z,13Z,19Z)-O(16,17)/22:0); PA(22:5(4Z,7Z,10Z,13Z,19Z)-O(16,17)/22:1(13Z)); PA(22:5(4Z,7Z,10Z,13Z,19Z)-O(16,17)/22:2(13Z,16Z)); PA(22:5(4Z,7Z,10Z,13Z,19Z)-O(16,17)/22:4(7Z,10Z,13Z,16Z)); PA(22:5(4Z,7Z,10Z,13Z,19Z)-O(16,17)/22:5(4Z,7Z,10Z,13Z,16Z)); PA(22:5(4Z,7Z,10Z,13Z,19Z)-O(16,17)/22:5(7Z,10Z,13Z,16Z,19Z)); PA(22:5(4Z,7Z,10Z,13Z,19Z)-O(16,17)/22:6(4Z,7Z,10Z,13Z,16Z,19Z)); PA(22:5(4Z,7Z,10Z,13Z,19Z)-O(16,17)/24:0); PA(22:5(4Z,7Z,10Z,13Z,19Z)-O(16,17)/24:1(15Z)); PA(22:5(4Z,7Z,10Z,13Z,19Z)-O(16,17)/2:0); PA(22:5(4Z,7Z,10Z,13Z,19Z)-O(16,17)/8:0); PA(22:5(4Z,7Z,10Z,13Z,19Z)-O(16,17)/a-13:0); PA(22:5(4Z,7Z,10Z,13Z,19Z)-O(16,17)/a-15:0); PA(22:5(4Z,7Z,10Z,13Z,19Z)-O(16,17)/a-17:0); PA(22:5(4Z,7Z,10Z,13Z,19Z)-O(16,17)/a-21:0); PA(22:5(4Z,7Z,10Z,13Z,19Z)-O(16,17)/a-25:0); PA(22:5(4Z,7Z,10Z,13Z,19Z)-O(16,17)/i-12:0); PA(22:5(4Z,7Z,10Z,13Z,19Z)-O(16,17)/i-13:0); PA(22:5(4Z,7Z,10Z,13Z,19Z)-O(16,17)/i-14:0); PA(22:5(4Z,7Z,10Z,13Z,19Z)-O(16,17)/i-15:0); PA(22:5(4Z,7Z,10Z,13Z,19Z)-O(16,17)/i-16:0); PA(22:5(4Z,7Z,10Z,13Z,19Z)-O(16,17)/i-17:0); PA(22:5(4Z,7Z,10Z,13Z,19Z)-O(16,17)/i-18:0); PA(22:5(4Z,7Z,10Z,13Z,19Z)-O(16,17)/i-19:0); PA(22:5(4Z,7Z,10Z,13Z,19Z)-O(16,17)/i-20:0); PA(22:5(4Z,7Z,10Z,13Z,19Z)-O(16,17)/i-21:0); PA(22:5(4Z,7Z,10Z,13Z,19Z)-O(16,17)/i-22:0); PA(22:5(4Z,7Z,10Z,13Z,19Z)-O(16,17)/i-24:0); PA(22:5(4Z,7Z,10Z,13Z,19Z)-O(16,17)/P-16:0); PA(22:5(7Z,10Z,13Z,16Z,19Z)/14:0); PA(22:5(7Z,10Z,13Z,16Z,19Z)/14:1(9Z)); PA(22:5(7Z,10Z,13Z,16Z,19Z)/15:0); PA(22:5(7Z,10Z,13Z,16Z,19Z)/16:0); PA(22:5(7Z,10Z,13Z,16Z,19Z)/16:1(9Z)); PA(22:5(7Z,10Z,13Z,16Z,19Z)/18:0); PA(22:5(7Z,10Z,13Z,16Z,19Z)/18:1(11Z)); PA(22:5(7Z,10Z,13Z,16Z,19Z)/18:1(12Z)-2OH(9,10)); PA(22:5(7Z,10Z,13Z,16Z,19Z)/18:1(12Z)-O(9S,10R)); PA(22:5(7Z,10Z,13Z,16Z,19Z)/18:1(9Z)); PA(22:5(7Z,10Z,13Z,16Z,19Z)/18:1(9Z)-O(12,13)); PA(22:5(7Z,10Z,13Z,16Z,19Z)/18:2(10E,12Z)+=O(9)); PA(22:5(7Z,10Z,13Z,16Z,19Z)/18:2(9Z,11E)+=O(13)); PA(22:5(7Z,10Z,13Z,16Z,19Z)/18:2(9Z,12Z)); PA(22:5(7Z,10Z,13Z,16Z,19Z)/18:3(10,12,15)-OH(9)); PA(22:5(7Z,10Z,13Z,16Z,19Z)/18:3(6Z,9Z,12Z)); PA(22:5(7Z,10Z,13Z,16Z,19Z)/18:3(9,11,15)-OH(13)); PA(22:5(7Z,10Z,13Z,16Z,19Z)/18:3(9Z,12Z,15Z)); PA(22:5(7Z,10Z,13Z,16Z,19Z)/18:4(6Z,9Z,12Z,15Z)); PA(22:5(7Z,10Z,13Z,16Z,19Z)/20:0); PA(22:5(7Z,10Z,13Z,16Z,19Z)/20:1(11Z)); PA(22:5(7Z,10Z,13Z,16Z,19Z)/20:2(11Z,14Z)); PA(22:5(7Z,10Z,13Z,16Z,19Z)/20:3(5Z,11Z,14Z)-O(8,9)); PA(22:5(7Z,10Z,13Z,16Z,19Z)/20:3(5Z,8Z,11Z)); PA(22:5(7Z,10Z,13Z,16Z,19Z)/20:3(5Z,8Z,11Z)-O(14R,15S)); PA(22:5(7Z,10Z,13Z,16Z,19Z)/20:3(5Z,8Z,14Z)-O(11S,12R)); PA(22:5(7Z,10Z,13Z,16Z,19Z)/20:3(6,8,11)-OH(5)); PA(22:5(7Z,10Z,13Z,16Z,19Z)/20:3(8Z,11Z,14Z)); PA(22:5(7Z,10Z,13Z,16Z,19Z)/20:3(8Z,11Z,14Z)-2OH(5,6)); PA(22:5(7Z,10Z,13Z,16Z,19Z)/20:3(8Z,11Z,14Z)-O(5,6)); PA(22:5(7Z,10Z,13Z,16Z,19Z)/20:4(5E,8Z,12Z,14Z)-OH(11R)); PA(22:5(7Z,10Z,13Z,16Z,19Z)/20:4(5Z,7E,11Z,14Z)-OH(9)); PA(22:5(7Z,10Z,13Z,16Z,19Z)/20:4(5Z,8Z,10E,14Z)-OH(12S)); PA(22:5(7Z,10Z,13Z,16Z,19Z)/20:4(5Z,8Z,11Z,13E)+=O(15)); PA(22:5(7Z,10Z,13Z,16Z,19Z)/20:4(5Z,8Z,11Z,13E)-OH(15S)); PA(22:5(7Z,10Z,13Z,16Z,19Z)/20:4(5Z,8Z,11Z,14Z)); PA(22:5(7Z,10Z,13Z,16Z,19Z)/20:4(5Z,8Z,11Z,14Z)-OH(16R)); PA(22:5(7Z,10Z,13Z,16Z,19Z)/20:4(5Z,8Z,11Z,14Z)-OH(17)); PA(22:5(7Z,10Z,13Z,16Z,19Z)/20:4(5Z,8Z,11Z,14Z)-OH(18R)); PA(22:5(7Z,10Z,13Z,16Z,19Z)/20:4(5Z,8Z,11Z,14Z)-OH(19S)); PA(22:5(7Z,10Z,13Z,16Z,19Z)/20:4(5Z,8Z,11Z,14Z)-OH(20)); PA(22:5(7Z,10Z,13Z,16Z,19Z)/20:4(6E,8Z,11Z,13E)-2OH(5S,15S)); PA(22:5(7Z,10Z,13Z,16Z,19Z)/20:4(6E,8Z,11Z,14Z)+=O(5)); PA(22:5(7Z,10Z,13Z,16Z,19Z)/20:4(6E,8Z,11Z,14Z)-OH(5S)); PA(22:5(7Z,10Z,13Z,16Z,19Z)/20:4(6Z,8E,10E,14Z)-2OH(5S,12R)); PA(22:5(7Z,10Z,13Z,16Z,19Z)/20:4(7E,9E,11Z,13E)-3OH(5S,6R,15S)); PA(22:5(7Z,10Z,13Z,16Z,19Z)/20:4(8Z,11Z,14Z,17Z)); PA(22:5(7Z,10Z,13Z,16Z,19Z)/20:4(8Z,11Z,14Z,17Z)-2OH(5S,6R)); PA(22:5(7Z,10Z,13Z,16Z,19Z)/20:5(5Z,8Z,10E,14Z,17Z)-OH(12)); PA(22:5(7Z,10Z,13Z,16Z,19Z)/20:5(5Z,8Z,11Z,14Z,16E)-OH(18)); PA(22:5(7Z,10Z,13Z,16Z,19Z)/20:5(5Z,8Z,11Z,14Z,16E)-OH(18R)); PA(22:5(7Z,10Z,13Z,16Z,19Z)/20:5(5Z,8Z,11Z,14Z,17Z)); PA(22:5(7Z,10Z,13Z,16Z,19Z)/20:5(6E,8Z,11Z,14Z,17Z)-OH(5)); PA(22:5(7Z,10Z,13Z,16Z,19Z)/20:5(7Z,9Z,11E,13E,17Z)-3OH(5,6,15)); PA(22:5(7Z,10Z,13Z,16Z,19Z)/22:0); PA(22:5(7Z,10Z,13Z,16Z,19Z)/22:1(13Z)); PA(22:5(7Z,10Z,13Z,16Z,19Z)/22:2(13Z,16Z)); PA(22:5(7Z,10Z,13Z,16Z,19Z)/22:4(7Z,10Z,13Z,16Z)); PA(22:5(7Z,10Z,13Z,16Z,19Z)/22:5(4Z,7Z,10Z,13Z,16Z)); PA(22:5(7Z,10Z,13Z,16Z,19Z)/22:5(4Z,7Z,10Z,13Z,19Z)-O(16,17)); PA(22:5(7Z,10Z,13Z,16Z,19Z)/22:5(7Z,10Z,13Z,16Z,19Z)); PA(22:5(7Z,10Z,13Z,16Z,19Z)/22:6(4Z,7Z,10Z,12E,16Z,19Z)-OH(14)); PA(22:5(7Z,10Z,13Z,16Z,19Z)/22:6(4Z,7Z,10Z,13E,15E,19Z)-OH(17)); PA(22:5(7Z,10Z,13Z,16Z,19Z)/22:6(4Z,7Z,10Z,13Z,16Z,19Z)); PA(22:5(7Z,10Z,13Z,16Z,19Z)/22:6(4Z,7Z,11E,13Z,15E,19Z)-2OH(10S,17)); PA(22:5(7Z,10Z,13Z,16Z,19Z)/22:6(4Z,8Z,10Z,13Z,16Z,19Z)-OH(7)); PA(22:5(7Z,10Z,13Z,16Z,19Z)/22:6(5Z,7Z,10Z,13Z,16Z,19Z)-OH(4)); PA(22:5(7Z,10Z,13Z,16Z,19Z)/22:6(5Z,8E,10Z,13Z,15E,19Z)-2OH(7S, 17S)); PA(22:5(7Z,10Z,13Z,16Z,19Z)/24:0); PA(22:5(7Z,10Z,13Z,16Z,19Z)/24:1(15Z)); PA(22:5(7Z,10Z,13Z,16Z,19Z)/5-iso PGF2VI); PA(22:5(7Z,10Z,13Z,16Z,19Z)/6 keto-PGF1alpha); PA(22:5(7Z,10Z,13Z,16Z,19Z)/LTE4); PA(22:5(7Z,10Z,13Z,16Z,19Z)/PGD1); PA(22:5(7Z,10Z,13Z,16Z,19Z)/PGD2); PA(22:5(7Z,10Z,13Z,16Z,19Z)/PGE1); PA(22:5(7Z,10Z,13Z,16Z,19Z)/PGE2); PA(22:5(7Z,10Z,13Z,16Z,19Z)/PGF1alpha); PA(22:5(7Z,10Z,13Z,16Z,19Z)/PGF2alpha); PA(22:5(7Z,10Z,13Z,16Z,19Z)/PGJ2); PA(22:5(7Z,10Z,13Z,16Z,19Z)/TXB2); PA(22:6(4Z,7Z,10Z,12E,16Z,19Z)-OH(14)/10:0); PA(22:6(4Z,7Z,10Z,12E,16Z,19Z)-OH(14)/12:0); PA(22:6(4Z,7Z,10Z,12E,16Z,19Z)-OH(14)/13:0); PA(22:6(4Z,7Z,10Z,12E,16Z,19Z)-OH(14)/14:0); PA(22:6(4Z,7Z,10Z,12E,16Z,19Z)-OH(14)/14:1(9Z)); PA(22:6(4Z,7Z,10Z,12E,16Z,19Z)-OH(14)/15:0); PA(22:6(4Z,7Z,10Z,12E,16Z,19Z)-OH(14)/16:0); PA(22:6(4Z,7Z,10Z,12E,16Z,19Z)-OH(14)/16:1(9Z)); PA(22:6(4Z,7Z,10Z,12E,16Z,19Z)-OH(14)/17:0); PA(22:6(4Z,7Z,10Z,12E,16Z,19Z)-OH(14)/18:0); PA(22:6(4Z,7Z,10Z,12E,16Z,19Z)-OH(14)/18:1(11Z)); PA(22:6(4Z,7Z,10Z,12E,16Z,19Z)-OH(14)/18:1(9Z)); PA(22:6(4Z,7Z,10Z,12E,16Z,19Z)-OH(14)/18:2(9Z,11Z)); PA(22:6(4Z,7Z,10Z,12E,16Z,19Z)-OH(14)/18:2(9Z,12Z)); PA(22:6(4Z,7Z,10Z,12E,16Z,19Z)-OH(14)/18:3(6Z,9Z,12Z)); PA(22:6(4Z,7Z,10Z,12E,16Z,19Z)-OH(14)/18:3(9Z,12Z,15Z)); PA(22:6(4Z,7Z,10Z,12E,16Z,19Z)-OH(14)/18:4(6Z,9Z,12Z,15Z)); PA(22:6(4Z,7Z,10Z,12E,16Z,19Z)-OH(14)/19:0); PA(22:6(4Z,7Z,10Z,12E,16Z,19Z)-OH(14)/19:2(10Z,13Z)); PA(22:6(4Z,7Z,10Z,12E,16Z,19Z)-OH(14)/20:0); PA(22:6(4Z,7Z,10Z,12E,16Z,19Z)-OH(14)/20:1(11Z)); PA(22:6(4Z,7Z,10Z,12E,16Z,19Z)-OH(14)/20:3(5Z,8Z,11Z)); PA(22:6(4Z,7Z,10Z,12E,16Z,19Z)-OH(14)/20:3(8Z,11Z,14Z)); PA(22:6(4Z,7Z,10Z,12E,16Z,19Z)-OH(14)/20:4(5Z,8Z,11Z,14Z)); PA(22:6(4Z,7Z,10Z,12E,16Z,19Z)-OH(14)/20:4(8Z,11Z,14Z,17Z)); PA(22:6(4Z,7Z,10Z,12E,16Z,19Z)-OH(14)/20:5(5Z,8Z,11Z,14Z,17Z)); PA(22:6(4Z,7Z,10Z,12E,16Z,19Z)-OH(14)/21:0); PA(22:6(4Z,7Z,10Z,12E,16Z,19Z)-OH(14)/22:0); PA(22:6(4Z,7Z,10Z,12E,16Z,19Z)-OH(14)/22:1(13Z)); PA(22:6(4Z,7Z,10Z,12E,16Z,19Z)-OH(14)/22:2(13Z,16Z)); PA(22:6(4Z,7Z,10Z,12E,16Z,19Z)-OH(14)/22:4(7Z,10Z,13Z,16Z)); PA(22:6(4Z,7Z,10Z,12E,16Z,19Z)-OH(14)/22:5(4Z,7Z,10Z,13Z,16Z)); PA(22:6(4Z,7Z,10Z,12E,16Z,19Z)-OH(14)/22:5(7Z,10Z,13Z,16Z,19Z)); PA(22:6(4Z,7Z,10Z,12E,16Z,19Z)-OH(14)/22:6(4Z,7Z,10Z,13Z,16Z,19Z)); PA(22:6(4Z,7Z,10Z,12E,16Z,19Z)-OH(14)/24:0); PA(22:6(4Z,7Z,10Z,12E,16Z,19Z)-OH(14)/24:1(15Z)); PA(22:6(4Z,7Z,10Z,12E,16Z,19Z)-OH(14)/2:0); PA(22:6(4Z,7Z,10Z,12E,16Z,19Z)-OH(14)/8:0); PA(22:6(4Z,7Z,10Z,12E,16Z,19Z)-OH(14)/a-13:0); PA(22:6(4Z,7Z,10Z,12E,16Z,19Z)-OH(14)/a-15:0); PA(22:6(4Z,7Z,10Z,12E,16Z,19Z)-OH(14)/a-17:0); PA(22:6(4Z,7Z,10Z,12E,16Z,19Z)-OH(14)/a-21:0); PA(22:6(4Z,7Z,10Z,12E,16Z,19Z)-OH(14)/a-25:0); PA(22:6(4Z,7Z,10Z,12E,16Z,19Z)-OH(14)/i-12:0); PA(22:6(4Z,7Z,10Z,12E,16Z,19Z)-OH(14)/i-13:0); PA(22:6(4Z,7Z,10Z,12E,16Z,19Z)-OH(14)/i-14:0); PA(22:6(4Z,7Z,10Z,12E,16Z,19Z)-OH(14)/i-15:0); PA(22:6(4Z,7Z,10Z,12E,16Z,19Z)-OH(14)/i-16:0); PA(22:6(4Z,7Z,10Z,12E,16Z,19Z)-OH(14)/i-17:0); PA(22:6(4Z,7Z,10Z,12E,16Z,19Z)-OH(14)/i-18:0); PA(22:6(4Z,7Z,10Z,12E,16Z,19Z)-OH(14)/i-19:0); PA(22:6(4Z,7Z,10Z,12E,16Z,19Z)-OH(14)/i-20:0); PA(22:6(4Z,7Z,10Z,12E,16Z,19Z)-OH(14)/i-21:0); PA(22:6(4Z,7Z,10Z,12E,16Z,19Z)-OH(14)/i-22:0); PA(22:6(4Z,7Z,10Z,12E,16Z,19Z)-OH(14)/i-24:0); PA(22:6(4Z,7Z,10Z,12E,16Z,19Z)-OH(14)/P-16:0); PA(22:6(4Z,7Z,10Z,13E,15E,19Z)-OH(17)/10:0); PA(22:6(4Z,7Z,10Z,13E,15E,19Z)-OH(17)/12:0); PA(22:6(4Z,7Z,10Z,13E,15E,19Z)-OH(17)/13:0); PA(22:6(4Z,7Z,10Z,13E,15E,19Z)-OH(17)/14:0); PA(22:6(4Z,7Z,10Z,13E,15E,19Z)-OH(17)/14:1(9Z)); PA(22:6(4Z,7Z,10Z,13E,15E,19Z)-OH(17)/15:0); PA(22:6(4Z,7Z,10Z,13E,15E,19Z)-OH(17)/16:0); PA(22:6(4Z,7Z,10Z,13E,15E,19Z)-OH(17)/16:1(9Z)); PA(22:6(4Z,7Z,10Z,13E,15E,19Z)-OH(17)/17:0); PA(22:6(4Z,7Z,10Z,13E,15E,19Z)-OH(17)/18:0); PA(22:6(4Z,7Z,10Z,13E,15E,19Z)-OH(17)/18:1(11Z)); PA(22:6(4Z,7Z,10Z,13E,15E,19Z)-OH(17)/18:1(9Z)); PA(22:6(4Z,7Z,10Z,13E,15E,19Z)-OH(17)/18:2(9Z,11Z)); PA(22:6(4Z,7Z,10Z,13E,15E,19Z)-OH(17)/18:2(9Z,12Z)); PA(22:6(4Z,7Z,10Z,13E,15E,19Z)-OH(17)/18:3(6Z,9Z,12Z)); PA(22:6(4Z,7Z,10Z,13E,15E,19Z)-OH(17)/18:3(9Z,12Z,15Z)); PA(22:6(4Z,7Z,10Z,13E,15E,19Z)-OH(17)/18:4(6Z,9Z,12Z,15Z)); PA(22:6(4Z,7Z,10Z,13E,15E,19Z)-OH(17)/19:0); PA(22:6(4Z,7Z,10Z,13E,15E,19Z)-OH(17)/19:2(10Z,13Z)); PA(22:6(4Z,7Z,10Z,13E,15E,19Z)-OH(17)/20:0); PA(22:6(4Z,7Z,10Z,13E,15E,19Z)-OH(17)/20:1(11Z)); PA(22:6(4Z,7Z,10Z,13E,15E,19Z)-OH(17)/20:2(11Z,14Z)); PA(22:6(4Z,7Z,10Z,13E,15E,19Z)-OH(17)/20:3(5Z,8Z,11Z)); PA(22:6(4Z,7Z,10Z,13E,15E,19Z)-OH(17)/20:3(8Z,11Z,14Z)); PA(22:6(4Z,7Z,10Z,13E,15E,19Z)-OH(17)/20:4(5Z,8Z,11Z,14Z)); PA(22:6(4Z,7Z,10Z,13E,15E,19Z)-OH(17)/20:4(8Z,11Z,14Z,17Z)); PA(22:6(4Z,7Z,10Z,13E,15E,19Z)-OH(17)/20:5(5Z,8Z,11Z,14Z,17Z)); PA(22:6(4Z,7Z,10Z,13E,15E,19Z)-OH(17)/21:0); PA(22:6(4Z,7Z,10Z,13E,15E,19Z)-OH(17)/22:0); PA(22:6(4Z,7Z,10Z,13E,15E,19Z)-OH(17)/22:1(13Z)); PA(22:6(4Z,7Z,10Z,13E,15E,19Z)-OH(17)/22:2(13Z,16Z)); PA(22:6(4Z,7Z,10Z,13E,15E,19Z)-OH(17)/22:4(7Z,10Z,13Z,16Z)); PA(22:6(4Z,7Z,10Z,13E,15E,19Z)-OH(17)/22:5(4Z,7Z,10Z,13Z,16Z)); PA(22:6(4Z,7Z,10Z,13E,15E,19Z)-OH(17)/22:5(7Z,10Z,13Z,16Z,19Z)); PA(22:6(4Z,7Z,10Z,13E,15E,19Z)-OH(17)/22:6(4Z,7Z,10Z,13Z,16Z,19Z)); PA(22:6(4Z,7Z,10Z,13E,15E,19Z)-OH(17)/24:0); PA(22:6(4Z,7Z,10Z,13E,15E,19Z)-OH(17)/24:1(15Z)); PA(22:6(4Z,7Z,10Z,13E,15E,19Z)-OH(17)/2:0); PA(22:6(4Z,7Z,10Z,13E,15E,19Z)-OH(17)/8:0); PA(22:6(4Z,7Z,10Z,13E,15E,19Z)-OH(17)/a-13:0); PA(22:6(4Z,7Z,10Z,13E,15E,19Z)-OH(17)/a-15:0); PA(22:6(4Z,7Z,10Z,13E,15E,19Z)-OH(17)/a-17:0); PA(22:6(4Z,7Z,10Z,13E,15E,19Z)-OH(17)/a-21:0); PA(22:6(4Z,7Z,10Z,13E,15E,19Z)-OH(17)/a-25:0); PA(22:6(4Z,7Z,10Z,13E,15E,19Z)-OH(17)/i-12:0); PA(22:6(4Z,7Z,10Z,13E,15E,19Z)-OH(17)/i-13:0); PA(22:6(4Z,7Z,10Z,13E,15E,19Z)-OH(17)/i-14:0); PA(22:6(4Z,7Z,10Z,13E,15E,19Z)-OH(17)/i-15:0); PA(22:6(4Z,7Z,10Z,13E,15E,19Z)-OH(17)/i-16:0); PA(22:6(4Z,7Z,10Z,13E,15E,19Z)-OH(17)/i-17:0); PA(22:6(4Z,7Z,10Z,13E,15E,19Z)-OH(17)/i-18:0); PA(22:6(4Z,7Z,10Z,13E,15E,19Z)-OH(17)/i-19:0); PA(22:6(4Z,7Z,10Z,13E,15E,19Z)-OH(17)/i-20:0); PA(22:6(4Z,7Z,10Z,13E,15E,19Z)-OH(17)/i-21:0); PA(22:6(4Z,7Z,10Z,13E,15E,19Z)-OH(17)/i-22:0); PA(22:6(4Z,7Z,10Z,13E,15E,19Z)-OH(17)/i-24:0); PA(22:6(4Z,7Z,10Z,13E,15E,19Z)-OH(17)/P-16:0); PA(22:6(4Z,7Z,10Z,13Z,16Z,19Z)/14:0); PA(22:6(4Z,7Z,10Z,13Z,16Z,19Z)/14:1(9Z)); PA(22:6(4Z,7Z,10Z,13Z,16Z,19Z)/15:0); PA(22:6(4Z,7Z,10Z,13Z,16Z,19Z)/16:0); PA(22:6(4Z,7Z,10Z,13Z,16Z,19Z)/16:1(9Z)); PA(22:6(4Z,7Z,10Z,13Z,16Z,19Z)/18:0); PA(22:6(4Z,7Z,10Z,13Z,16Z,19Z)/18:1(11Z)); PA(22:6(4Z,7Z,10Z,13Z,16Z,19Z)/18:1(12Z)-2OH(9,10)); PA(22:6(4Z,7Z,10Z,13Z,16Z,19Z)/18:1(12Z)-O(9S,10R)); PA(22:6(4Z,7Z,10Z,13Z,16Z,19Z)/18:1(9Z)); PA(22:6(4Z,7Z,10Z,13Z,16Z,19Z)/18:1(9Z)-O(12,13)); PA(22:6(4Z,7Z,10Z,13Z,16Z,19Z)/18:2(10E,12Z)+=O(9)); PA(22:6(4Z,7Z,10Z,13Z,16Z,19Z)/18:2(9Z,11E)+=O(13)); PA(22:6(4Z,7Z,10Z,13Z,16Z,19Z)/18:2(9Z,12Z)); PA(22:6(4Z,7Z,10Z,13Z,16Z,19Z)/18:3(10,12,15)-OH(9)); PA(22:6(4Z,7Z,10Z,13Z,16Z,19Z)/18:3(6Z,9Z,12Z)); PA(22:6(4Z,7Z,10Z,13Z,16Z,19Z)/18:3(9,11,15)-OH(13)); PA(22:6(4Z,7Z,10Z,13Z,16Z,19Z)/18:3(9Z,12Z,15Z)); PA(22:6(4Z,7Z,10Z,13Z,16Z,19Z)/18:4(6Z,9Z,12Z,15Z)); PA(22:6(4Z,7Z,10Z,13Z,16Z,19Z)/20:0); PA(22:6(4Z,7Z,10Z,13Z,16Z,19Z)/20:1(11Z)); PA(22:6(4Z,7Z,10Z,13Z,16Z,19Z)/20:2(11Z,14Z)); PA(22:6(4Z,7Z,10Z,13Z,16Z,19Z)/20:3(5Z,11Z,14Z)-O(8,9)); PA(22:6(4Z,7Z,10Z,13Z,16Z,19Z)/20:3(5Z,8Z,11Z)); PA(22:6(4Z,7Z,10Z,13Z,16Z,19Z)/20:3(5Z,8Z,11Z)-O(14R,15S)); PA(22:6(4Z,7Z,10Z,13Z,16Z,19Z)/20:3(5Z,8Z,14Z)-O(11S,12R)); PA(22:6(4Z,7Z,10Z,13Z,16Z,19Z)/20:3(6,8,11)-OH(5)); PA(22:6(4Z,7Z,10Z,13Z,16Z,19Z)/20:3(8Z,11Z,14Z)); PA(22:6(4Z,7Z,10Z,13Z,16Z,19Z)/20:3(8Z,11Z,14Z)-2OH(5,6)); PA(22:6(4Z,7Z,10Z,13Z,16Z,19Z)/20:3(8Z,11Z,14Z)-O(5,6)); PA(22:6(4Z,7Z,10Z,13Z,16Z,19Z)/20:4(5E,8Z,12Z,14Z)-OH(11R)); PA(22:6(4Z,7Z,10Z,13Z,16Z,19Z)/20:4(5Z,7E,11Z,14Z)-OH(9))

Protein: Lipid phosphate phosphohydrolase 3 (gene PPAP2B, UniProt O14495, HMDBP00242, locus 1p32.2); also called PAP-2b, PAP2-beta, PAP2b, Phosphatidate phosphohydrolase type 2b, Phosphatidic acid phosphatase 2b, VCIP, Vascular endothelial growth factor and type I collagen-inducible protein (part 10 of 13)